A KEGG organism pathway
Organism: Corynebacterium diphtheriae HC02 (Prokaryotes > Bacteria > Actinomycetota > Corynebacterium)
Projected from a reference pathway through KEGG orthologs, so not all of it need apply to this organism.

[Genes]
  fadD6 (CDHC02_0336): acyl-CoA synthetase [K01897; EC 6.2.1.3]
  fadD7 (CDHC02_0337): acyl-CoA synthetase [K01897; EC 6.2.1.3]
  fadD2 (CDHC02_1595): acyl-CoA synthetase [K01897; EC 6.2.1.3]
  CDHC02_0664: putative hydrolase [K03426; EC 3.6.1.22]
  icd (CDHC02_0577): isocitrate dehydrogenase [K00031; EC 1.1.1.42]
  katA (CDHC02_0242): catalase [K03781; EC 1.11.1.6]
  sodC (CDHC02_2187): Cu/Zn superoxide dismutase [K04565; EC 1.15.1.1]
  sodA (CDHC02_2120): manganese superoxide dismutase [K04564; EC 1.15.1.1]

The pathway described above: Peroxisome - Corynebacterium diphtheriae HC02
KEGG pathway cde04146
Class: Cellular Processes > Transport and catabolism
